# Carbon metabolism - Geobacillus thermodenitrificans
KEGG pathway gtn01200
Organism: Geobacillus thermodenitrificans (Prokaryotes > Bacteria > Bacilli > Geobacillus)
Genes are placed on KEGG's reference pathway by orthology. The organism may not use every step.
Class: Pathway map

Carbon metabolism is the most basic aspect of life. This map presents an overall view of central carbon metabolism, where the number of carbons is shown for each compound denoted by a circle, excluding a cofactor (CoA, CoM, THF, or THMPT) that is replaced by an asterisk. The map contains carbon utilization pathways of glycolysis (map00010), pentose phosphate pathway (map00030), and citrate cycle (map00020), and six known carbon fixation pathways (map00710 and map00720) as well as some pathways of methane metabolism (map00680). The six carbon fixation pathways are: (1) reductive pentose phosphate cycle (Calvin cycle) in plants and cyanobacteria that perform oxygenic photosynthesis, (2) reductive citrate cycle in photosynthetic green sulfur bacteria and some chemolithoautotrophs, (3) 3-hydroxypropionate bi-cycle in photosynthetic green nonsulfur bacteria, two variants of 4-hydroxybutyrate pathways in Crenarchaeota called (4) hydroxypropionate-hydroxybutyrate cycle and (5) dicarboxylate-hydroxybutyrate cycle, and (6) reductive acetyl-CoA pathway in methanogenic bacteria.

Glycolysis (Embden-Meyerhof pathway), glucose => pyruvate (module M00001, complete in this genome)
1. alpha-D-Glucose => alpha-D-Glucose 6-phosphate. ATP + alpha-D-Glucose <=> ADP + alpha-D-Glucose 6-phosphate (R01786, EC 2.7.1.2). Catalysed by glucokinase: GTNG_2381.
2. alpha-D-Glucose 6-phosphate <=> D-Fructose 6-phosphate (R13199, EC 5.3.1.9). Catalysed by glucose-6-phosphate isomerase: pgi (GTNG_2877).
3. D-Fructose 6-phosphate => D-Fructose 1,6-bisphosphate. ATP + D-Fructose 6-phosphate <=> ADP + D-Fructose 1,6-bisphosphate (R00756, EC 2.7.1.11). Catalysed by 6-phosphofructokinase 1: GTNG_2664.
4. D-Fructose 1,6-bisphosphate <=> Glycerone phosphate + D-Glyceraldehyde 3-phosphate (R01068, EC 4.1.2.13). Catalysed by fructose-bisphosphate aldolase, class II: fbaA (GTNG_1805), GTNG_3331.
5. Glycerone phosphate <=> D-Glyceraldehyde 3-phosphate. D-Glyceraldehyde 3-phosphate <=> Glycerone phosphate (R01015, EC 5.3.1.1). Catalysed by triosephosphate isomerase (TIM): tpiA (GTNG_3005).
6. D-Glyceraldehyde 3-phosphate <=> 3-Phospho-D-glyceroyl phosphate. D-Glyceraldehyde 3-phosphate + Orthophosphate + NAD+ <=> 3-Phospho-D-glyceroyl phosphate + NADH + H+ (R01061, EC 1.2.1.12, 1.2.1.59). Catalysed by glyceraldehyde 3-phosphate dehydrogenase (phosphorylating): gapA (GTNG_3007); glyceraldehyde-3-phosphate dehydrogenase (NAD(P)+) (phosphorylating): GTNG_2651. Alternatively: D-Glyceraldehyde 3-phosphate + Orthophosphate + NADP+ <=> 3-Phospho-D-glyceroyl phosphate + NADPH + H+ (R01063, EC 1.2.1.59). Catalysed by glyceraldehyde-3-phosphate dehydrogenase (NAD(P)+) (phosphorylating): GTNG_2651.
7. 3-Phospho-D-glyceroyl phosphate <=> 3-Phospho-D-glycerate. ATP + 3-Phospho-D-glycerate <=> ADP + 3-Phospho-D-glyceroyl phosphate (R01512, EC 2.7.2.3). Catalysed by phosphoglycerate kinase: pgk (GTNG_3006).
8. 3-Phospho-D-glycerate <=> 2-Phospho-D-glycerate. 2-Phospho-D-glycerate <=> 3-Phospho-D-glycerate (R01518, EC 5.4.2.12). Catalysed by 2,3-bisphosphoglycerate-independent phosphoglycerate mutase: GTNG_3004.
9. 2-Phospho-D-glycerate <=> Phosphoenolpyruvate. 2-Phospho-D-glycerate <=> Phosphoenolpyruvate + H2O (R00658, EC 4.2.1.11). Catalysed by enolase 1/2/3: eno (GTNG_3003).
10. Phosphoenolpyruvate => Pyruvate. ATP + Pyruvate <=> ADP + Phosphoenolpyruvate (R00200, EC 2.7.1.40). Catalysed by pyruvate kinase: pykA (GTNG_2663), GTNG_2971.

Citrate cycle (TCA cycle, Krebs cycle) (module M00009, complete in this genome)
1. Acetyl-CoA + Oxaloacetate <=> Citrate. Citrate + CoA <=> Acetyl-CoA + H2O + Oxaloacetate (R00351, EC 2.3.3.1, 2.3.3.5). Catalysed by citrate synthase: GTNG_2660.
2. Citrate => Isocitrate. Citrate <=> cis-Aconitate + H2O (R01325, EC 4.2.1.3). Catalysed by aconitate hydratase: GTNG_1206. Then: Isocitrate <=> cis-Aconitate + H2O (R01900, EC 4.2.1.3). Catalysed by aconitate hydratase: GTNG_1206. Alternatively: Citrate <=> Isocitrate (R01324, EC 4.2.1.3). Catalysed by aconitate hydratase: GTNG_1206.
3. Isocitrate => 2-Oxoglutarate. Isocitrate + NADP+ <=> Oxalosuccinate + NADPH + H+ (R01899, EC 1.1.1.42). Catalysed by isocitrate dehydrogenase: GTNG_2659. Then: Oxalosuccinate <=> 2-Oxoglutarate + CO2 (R00268, EC 1.1.1.42). Catalysed by isocitrate dehydrogenase: GTNG_2659. Alternatively: Isocitrate + NADP+ <=> 2-Oxoglutarate + CO2 + NADPH + H+ (R00267, EC 1.1.1.42). Catalysed by isocitrate dehydrogenase: GTNG_2659.
4. 2-Oxoglutarate + Enzyme N6-(lipoyl)lysine => [Dihydrolipoyllysine-residue succinyltransferase] S-succinyldihydrolipoyllysine. 2-Oxoglutarate + Thiamin diphosphate <=> 3-Carboxy-1-hydroxypropyl-ThPP + CO2 (R00621, EC 1.2.4.2). Catalysed by 2-oxoglutarate dehydrogenase E1 component: GTNG_0885. Then: 3-Carboxy-1-hydroxypropyl-ThPP + Enzyme N6-(lipoyl)lysine <=> [Dihydrolipoyllysine-residue succinyltransferase] S-succinyldihydrolipoyllysine + Thiamin diphosphate (R03316, EC 1.2.4.2). Catalysed by 2-oxoglutarate dehydrogenase E1 component: GTNG_0885. Alternatively: 2-Oxoglutarate + Enzyme N6-(lipoyl)lysine <=> [Dihydrolipoyllysine-residue succinyltransferase] S-succinyldihydrolipoyllysine + CO2 (R01700, EC 1.2.4.2). Catalysed by 2-oxoglutarate dehydrogenase E1 component: GTNG_0885.
5. [Dihydrolipoyllysine-residue succinyltransferase] S-succinyldihydrolipoyllysine => Succinyl-CoA + Enzyme N6-(dihydrolipoyl)lysine. Succinyl-CoA + Enzyme N6-(dihydrolipoyl)lysine <=> CoA + [Dihydrolipoyllysine-residue succinyltransferase] S-succinyldihydrolipoyllysine (R02570, EC 2.3.1.61). Catalysed by 2-oxoglutarate dehydrogenase E2 component (dihydrolipoamide succinyltransferase): GTNG_0886.
6. Enzyme N6-(dihydrolipoyl)lysine => Enzyme N6-(lipoyl)lysine. Enzyme N6-(dihydrolipoyl)lysine + NAD+ <=> Enzyme N6-(lipoyl)lysine + NADH + H+ (R07618, EC 1.8.1.4). Catalysed by dihydrolipoyl dehydrogenase: GTNG_0925, GTNG_2308.
  Alternative to steps 4-5: 2-Oxoglutarate <=> Succinyl-CoA. 2 Reduced ferredoxin + Succinyl-CoA + CO2 + 2 H+ <=> 2 Oxidized ferredoxin + 2-Oxoglutarate + CoA (R01197, EC 1.2.7.11, 1.2.7.3). Catalysed by 2-oxoglutarate/2-oxoacid ferredoxin oxidoreductase subunit alpha: GTNG_1155; 2-oxoglutarate/2-oxoacid ferredoxin oxidoreductase subunit beta: GTNG_1156.
7. Succinyl-CoA <=> Succinate. ATP + Succinate + CoA <=> ADP + Orthophosphate + Succinyl-CoA (R00405, EC 6.2.1.5). Catalysed by succinyl-CoA synthetase alpha subunit: GTNG_1062; succinyl-CoA synthetase beta subunit: GTNG_1061. Alternatively: Succinyl-CoA + Acetate <=> Acetyl-CoA + Succinate (R10343, EC 2.8.3.18). Catalysed by succinyl-CoA:acetate CoA-transferase: GTNG_2784.
8. Succinate <=> Fumarate. Quinone + Succinate <=> Hydroquinone + Fumarate (R02164, EC 1.3.5.1). Catalysed by succinate dehydrogenase flavoprotein subunit: GTNG_2600; succinate dehydrogenase iron-sulfur subunit: GTNG_2599; succinate dehydrogenase cytochrome b subunit: GTNG_2601.
9. Fumarate <=> (S)-Malate. (S)-Malate <=> Fumarate + H2O (R01082, EC 4.2.1.2). Catalysed by fumarate hydratase, class I: GTNG_0398; fumarate hydratase, class II: GTNG_0226.
10. (S)-Malate => Oxaloacetate. (S)-Malate + NAD+ <=> Oxaloacetate + NADH + H+ (R00342, EC 1.1.1.37). Catalysed by malate dehydrogenase: GTNG_2658. Alternatively: (S)-Malate + Quinone <=> Oxaloacetate + Hydroquinone (R00361, EC 1.1.5.4). Catalysed by malate dehydrogenase (quinone): GTNG_1250.

Pentose phosphate pathway, non-oxidative phase, fructose-6P => ribose-5P (module M00007, complete in this genome)
1. D-Fructose 6-phosphate + D-Glyceraldehyde 3-phosphate <=> D-Erythrose 4-phosphate + D-Xylulose 5-phosphate (R01067, EC 2.2.1.1). Catalysed by transketolase: tkt (GTNG_1187).
2. D-Erythrose 4-phosphate + D-Fructose 6-phosphate <=> Sedoheptulose 7-phosphate + D-Glyceraldehyde 3-phosphate. Sedoheptulose 7-phosphate + D-Glyceraldehyde 3-phosphate <=> D-Erythrose 4-phosphate + D-Fructose 6-phosphate (R08575, EC 2.2.1.2). Catalysed by transaldolase: GTNG_3330.
3. Sedoheptulose 7-phosphate + D-Glyceraldehyde 3-phosphate <=> D-Ribose 5-phosphate + D-Xylulose 5-phosphate (R01641, EC 2.2.1.1). Catalysed by transketolase: tkt.
4. D-Xylulose 5-phosphate <=> D-Ribulose 5-phosphate. D-Ribulose 5-phosphate <=> D-Xylulose 5-phosphate (R01529, EC 5.1.3.1). Catalysed by ribulose-phosphate 3-epimerase: rpe (GTNG_1031).
5. D-Ribulose 5-phosphate <=> D-Ribose 5-phosphate. D-Ribose 5-phosphate <=> D-Ribulose 5-phosphate (R01056, EC 5.3.1.6). Catalysed by ribose 5-phosphate isomerase B: GTNG_3316.

Formaldehyde assimilation, ribulose monophosphate pathway (module M00345, complete in this genome)
1. D-Ribulose 5-phosphate + Formaldehyde <=> D-arabino-Hex-3-ulose 6-phosphate (R05338, EC 4.1.2.43). Catalysed by 3-hexulose-6-phosphate synthase: GTNG_1490.
2. D-arabino-Hex-3-ulose 6-phosphate <=> D-Fructose 6-phosphate (R05339, EC 5.3.1.27). Catalysed by 6-phospho-3-hexuloisomerase: GTNG_1491.
3. D-Fructose 6-phosphate => D-Fructose 1,6-bisphosphate. Reaction R00756 (GTNG_2664), as in step 3 of module M00001.
4. D-Fructose 1,6-bisphosphate <=> D-Glyceraldehyde 3-phosphate. Reaction R01068 (fbaA, GTNG_3331), as in step 4 of module M00001.

Glyoxylate cycle (module M00012, complete in this genome)
1. Acetyl-CoA + Oxaloacetate <=> Citrate. Reaction R00351 (GTNG_2660), as in step 1 of module M00009.
2. Citrate => cis-Aconitate. Reaction R01325 (GTNG_1206), as in step 2 of module M00009.
3. cis-Aconitate => Isocitrate. Reaction R01900 (GTNG_1206), as in step 2 of module M00009.
4. Isocitrate => Glyoxylate. Isocitrate <=> Succinate + Glyoxylate (R00479, EC 4.1.3.1). Catalysed by isocitrate/methylisocitrate lyase: GTNG_0583.
5. Acetyl-CoA + Glyoxylate <=> (S)-Malate. (S)-Malate + CoA <=> Acetyl-CoA + H2O + Glyoxylate (R00472, EC 2.3.3.9). Catalysed by malate synthase: GTNG_1384.
6. (S)-Malate <=> Oxaloacetate. Reaction R00342 (GTNG_2658), as in step 10 of module M00009.

Glycine cleavage system (module M00621, complete in this genome)
1. Glycine + Lipoylprotein <=> [Protein]-S8-aminomethyldihydrolipoyllysine + CO2 (R03425, EC 1.4.4.2). Catalysed by glycine cleavage system P protein (glycine dehydrogenase) subunit 1: GTNG_2363; glycine cleavage system P protein (glycine dehydrogenase) subunit 2: GTNG_2362.
2. [Protein]-S8-aminomethyldihydrolipoyllysine + Tetrahydrofolate <=> Dihydrolipoylprotein + 5,10-Methylenetetrahydrofolate + Ammonia (R04125, EC 2.1.2.10). Catalysed by glycine cleavage system T protein (aminomethyltransferase): GTNG_2364.
3. Dihydrolipoylprotein => Lipoylprotein. Dihydrolipoylprotein + NAD+ <=> Lipoylprotein + NADH + H+ (R03815, EC 1.8.1.4). Catalysed by dihydrolipoyl dehydrogenase: GTNG_0925, GTNG_2308.
4. From the substrate of step 2: Glycine + Tetrahydrofolate => Ammonia + 5,10-Methylenetetrahydrofolate. Glycine + Tetrahydrofolate + NAD+ <=> 5,10-Methylenetetrahydrofolate + Ammonia + CO2 + NADH + H+ (R01221, EC 1.4.1.27). Catalysed by glycine cleavage system P protein (glycine dehydrogenase) subunit 1: GTNG_2363; glycine cleavage system P protein (glycine dehydrogenase) subunit 2: GTNG_2362; dihydrolipoyl dehydrogenase: GTNG_0925, GTNG_2308; glycine cleavage system T protein (aminomethyltransferase): GTNG_2364; glycine cleavage system H protein: GTNG_2956.

Cysteine biosynthesis, serine => cysteine (module M00021, complete in this genome)
1. L-Serine => O-Acetyl-L-serine. L-Serine + Acetyl-CoA <=> O-Acetyl-L-serine + CoA (R00586, EC 2.3.1.30). Catalysed by serine O-acetyltransferase: GTNG_0084.
2. O-Acetyl-L-serine + Hydrogen sulfide => L-Cysteine. O-Acetyl-L-serine + Hydrogen sulfide <=> L-Cysteine + Acetate (R00897, EC 2.5.1.47). Catalysed by cysteine synthase: GTNG_0065, GTNG_1373.

Phosphate acetyltransferase-acetate kinase pathway, acetyl-CoA => acetate (module M00579, complete in this genome)
1. Acetyl-CoA <=> Acetyl phosphate. Acetyl-CoA + Orthophosphate <=> CoA + Acetyl phosphate (R00230, EC 2.3.1.8). Catalysed by phosphate acetyltransferase: pta (GTNG_3361); putative phosphotransacetylase: GTNG_0847.
2. Acetyl phosphate <=> Acetate. ATP + Acetate <=> ADP + Acetyl phosphate (R00315, EC 2.7.2.1). Catalysed by acetate kinase: ackA (GTNG_2688).

Reductive pentose phosphate cycle (Calvin cycle) (module M00165, partly present)
1. CO2 + D-Ribulose 1,5-bisphosphate => 3-Phospho-D-glycerate. Reaction R00024. No gene is listed for this step.
2. 3-Phospho-D-glycerate <=> 3-Phospho-D-glyceroyl phosphate. Reaction R01512 (pgk), as in step 7 of module M00001.
3. 3-Phospho-D-glyceroyl phosphate <=> D-Glyceraldehyde 3-phosphate. Reaction R01061 (gapA, GTNG_2651), as in step 6 of module M00001. Alternatively: Reaction R01063 (GTNG_2651), as in step 6 of module M00001.
4. D-Glyceraldehyde 3-phosphate <=> Glycerone phosphate. Reaction R01015 (tpiA), as in step 5 of module M00001.
5. D-Glyceraldehyde 3-phosphate + Glycerone phosphate <=> D-Fructose 1,6-bisphosphate. Reaction R01068 (fbaA, GTNG_3331), as in step 4 of module M00001.
6. D-Fructose 1,6-bisphosphate => D-Fructose 6-phosphate. D-Fructose 1,6-bisphosphate + H2O <=> D-Fructose 6-phosphate + Orthophosphate (R00762, EC 3.1.3.11). Catalysed by fructose-1,6-bisphosphatase II: GTNG_3328.
7. D-Fructose 6-phosphate + D-Glyceraldehyde 3-phosphate <=> D-Erythrose 4-phosphate + D-Xylulose 5-phosphate. Reaction R01067 (tkt), as in step 1 of module M00007.
8. D-Erythrose 4-phosphate + Glycerone phosphate => Sedoheptulose 1,7-bisphosphate. Sedoheptulose 1,7-bisphosphate <=> Glycerone phosphate + D-Erythrose 4-phosphate (R01829, EC 4.1.2.13). Catalysed by fructose-bisphosphate aldolase, class II: fbaA, GTNG_3331.
9. From the product of step 7: D-Erythrose 4-phosphate + D-Fructose 6-phosphate <=> Sedoheptulose 7-phosphate + D-Glyceraldehyde 3-phosphate. Reaction R08575 (GTNG_3330), as in step 2 of module M00007.
10. From the product of step 8: Sedoheptulose 1,7-bisphosphate => Sedoheptulose 7-phosphate. Reaction R01845. No gene is listed for this step.
11. Sedoheptulose 7-phosphate + D-Glyceraldehyde 3-phosphate <=> D-Ribose 5-phosphate + D-Xylulose 5-phosphate. Reaction R01641 (tkt), as in step 3 of module M00007.
12. D-Ribose 5-phosphate <=> D-Ribulose 5-phosphate. Reaction R01056 (GTNG_3316), as in step 5 of module M00007.
13. From the product of step 11: D-Xylulose 5-phosphate <=> D-Ribulose 5-phosphate. Reaction R01529 (rpe), as in step 4 of module M00007.
14. D-Ribulose 5-phosphate => D-Ribulose 1,5-bisphosphate. Reaction R01523. No gene is listed for this step.

Pentose phosphate pathway (Pentose phosphate cycle) (module M00004, partly present)
1. beta-D-Glucose 6-phosphate => D-Glucono-1,5-lactone 6-phosphate. beta-D-Glucose 6-phosphate + NADP+ <=> D-Glucono-1,5-lactone 6-phosphate + NADPH + H+ (R02736, EC 1.1.1.363, 1.1.1.49). Catalysed by glucose-6-phosphate 1-dehydrogenase: zwf (GTNG_2264). Alternatively: beta-D-Glucose 6-phosphate + NAD+ <=> D-Glucono-1,5-lactone 6-phosphate + NADH + H+ (R10907, EC 1.1.1.363). Catalysed by glucose-6-phosphate 1-dehydrogenase: zwf.
2. D-Glucono-1,5-lactone 6-phosphate => 6-Phospho-D-gluconate. Reaction R02035. No gene is listed for this step.
3. 6-Phospho-D-gluconate => D-Ribulose 5-phosphate. 6-Phospho-D-gluconate + NADP+ <=> D-Ribulose 5-phosphate + CO2 + NADPH + H+ (R01528, EC 1.1.1.44). Catalysed by 6-phosphogluconate dehydrogenase: gntZ (GTNG_2289). Alternatively: 6-Phospho-D-gluconate + NAD+ <=> D-Ribulose 5-phosphate + CO2 + NADH + H+ (R10221, EC 1.1.1.343). Catalysed by 6-phosphogluconate dehydrogenase: gntZ.
4. D-Ribulose 5-phosphate <=> D-Xylulose 5-phosphate. Reaction R01529 (rpe), as in step 4 of module M00007.
5. From the product of step 3: D-Ribulose 5-phosphate <=> D-Ribose 5-phosphate. Reaction R01056 (GTNG_3316), as in step 5 of module M00007.
6. D-Ribose 5-phosphate + D-Xylulose 5-phosphate <=> Sedoheptulose 7-phosphate + D-Glyceraldehyde 3-phosphate. Reaction R01641 (tkt), as in step 3 of module M00007.
7. Sedoheptulose 7-phosphate + D-Glyceraldehyde 3-phosphate <=> D-Erythrose 4-phosphate + D-Fructose 6-phosphate. Reaction R08575 (GTNG_3330), as in step 2 of module M00007.
8. D-Erythrose 4-phosphate + D-Xylulose 5-phosphate <=> D-Fructose 6-phosphate + D-Glyceraldehyde 3-phosphate. Reaction R01067 (tkt), as in step 1 of module M00007.
9. D-Fructose 6-phosphate <=> alpha-D-Glucose 6-phosphate. Reaction R13199 (pgi), as in step 2 of module M00001.
10. alpha-D-Glucose 6-phosphate <=> beta-D-Glucose 6-phosphate (R02739, EC 5.3.1.9). Catalysed by glucose-6-phosphate isomerase: pgi.

Reductive citrate cycle (Arnon-Buchanan cycle) (module M00173, partly present)
1. Acetyl-CoA <=> Pyruvate. 2 Reduced ferredoxin + Acetyl-CoA + CO2 + 2 H+ <=> 2 Oxidized ferredoxin + Pyruvate + CoA (R01196, EC 1.2.7.1, 1.2.7.11). Catalysed by pyruvate ferredoxin oxidoreductase alpha subunit: porA (GTNG_1717); pyruvate ferredoxin oxidoreductase gamma subunit: porG (GTNG_1718); 2-oxoglutarate/2-oxoacid ferredoxin oxidoreductase subunit alpha: GTNG_1155; 2-oxoglutarate/2-oxoacid ferredoxin oxidoreductase subunit beta: GTNG_1156.
2. Pyruvate => Phosphoenolpyruvate. Reaction R00199 or R00206. No gene is listed for this step.
3. Phosphoenolpyruvate => Oxaloacetate. Reaction R00345. No gene is listed for this step.
  Alternative to steps 2-3: Pyruvate => Oxaloacetate. ATP + Pyruvate + HCO3- <=> ADP + Orthophosphate + Oxaloacetate (R00344, EC 6.4.1.1). Catalysed by pyruvate carboxylase: GTNG_0944.
4. Oxaloacetate <=> (S)-Malate. Reaction R00342 (GTNG_2658), as in step 10 of module M00009.
5. (S)-Malate <=> Fumarate. Reaction R01082 (GTNG_0398, GTNG_0226), as in step 9 of module M00009.
6. Fumarate <=> Succinate. Reaction R02164 (GTNG_2600, GTNG_2599, GTNG_2601), as in step 8 of module M00009.
7. Succinate <=> Succinyl-CoA. Reaction R00405 (GTNG_1062, GTNG_1061), as in step 7 of module M00009.
8. Succinyl-CoA <=> 2-Oxoglutarate. Reaction R01197 (GTNG_1155, GTNG_1156), as in the alternative to steps 4-5 of module M00009.
9. 2-Oxoglutarate <=> Isocitrate. Reaction R00267 (GTNG_2659), as in step 3 of module M00009.
10. Isocitrate => cis-Aconitate. Reaction R01900 (GTNG_1206), as in step 2 of module M00009.
11. cis-Aconitate => Citrate. Reaction R01325 (GTNG_1206), as in step 2 of module M00009.
12. Citrate => (3S)-Citryl-CoA. Reaction R01322. No gene is listed for this step.
13. (3S)-Citryl-CoA => Oxaloacetate + Acetyl-CoA. Reaction R00354. No gene is listed for this step.

Semi-phosphorylative Entner-Doudoroff pathway, gluconate => glycerate-3P (module M00308, partly present)
1. D-Gluconic acid => 2-Dehydro-3-deoxy-D-gluconate. Reaction R01538. No gene is listed for this step.
2. 2-Dehydro-3-deoxy-D-gluconate => 2-Dehydro-3-deoxy-6-phospho-D-gluconate. ATP + 2-Dehydro-3-deoxy-D-gluconate <=> ADP + 2-Dehydro-3-deoxy-6-phospho-D-gluconate (R01541, EC 2.7.1.45). Catalysed by 2-dehydro-3-deoxygluconokinase: GTNG_1486, kdgK (GTNG_1768), GTNG_1857.
3. 2-Dehydro-3-deoxy-6-phospho-D-gluconate <=> D-Glyceraldehyde 3-phosphate + Pyruvate (R05605, EC 4.1.2.14). Catalysed by 2-dehydro-3-deoxyphosphogluconate aldolase / (4S)-4-hydroxy-2-oxoglutarate aldolase: GTNG_1488, kdgA (GTNG_1767), GTNG_1856.
4. D-Glyceraldehyde 3-phosphate <=> 3-Phospho-D-glyceroyl phosphate. Reaction R01061 (gapA, GTNG_2651), as in step 6 of module M00001. Alternatively: Reaction R01063 (GTNG_2651), as in step 6 of module M00001.
5. 3-Phospho-D-glyceroyl phosphate <=> 3-Phospho-D-glycerate. Reaction R01512 (pgk), as in step 7 of module M00001.

Propanoyl-CoA metabolism, propanoyl-CoA => succinyl-CoA (module M00741, partly present)
1. Propanoyl-CoA => (S)-Methylmalonyl-CoA. ATP + Propanoyl-CoA + HCO3- <=> ADP + Orthophosphate + (S)-Methylmalonyl-CoA (R01859, EC 6.4.1.3). Catalysed by propionyl-CoA carboxylase beta subunit: GTNG_2292.
2. (S)-Methylmalonyl-CoA => (R)-Methylmalonyl-CoA. (R)-Methylmalonyl-CoA <=> (S)-Methylmalonyl-CoA (R02765, EC 5.1.99.1). Catalysed by methylmalonyl-CoA/ethylmalonyl-CoA epimerase: GTNG_2293.
3. (R)-Methylmalonyl-CoA <=> Succinyl-CoA (R00833, EC 5.4.99.2). Catalysed by methylmalonyl-CoA mutase: GTNG_2299, GTNG_2300.

Serine biosynthesis, glycerate-3P => serine (module M00020, partly present)
1. 3-Phospho-D-glycerate => 3-Phosphonooxypyruvate. 3-Phospho-D-glycerate + NAD+ <=> 3-Phosphonooxypyruvate + NADH + H+ (R01513, EC 1.1.1.95). Catalysed by D-3-phosphoglycerate dehydrogenase / 2-oxoglutarate reductase: GTNG_1853, GTNG_2184.
2. 3-Phosphonooxypyruvate => O-Phospho-L-serine. O-Phospho-L-serine + 2-Oxoglutarate <=> 3-Phosphonooxypyruvate + L-Glutamate (R04173, EC 2.6.1.52). Catalysed by phosphoserine aminotransferase: GTNG_0559.
3. O-Phospho-L-serine => L-Serine. Reaction R00582. No gene is listed for this step.

Further reactions
  Acetyl-CoA => Malonyl-CoA. ATP + Acetyl-CoA + HCO3- <=> ADP + Orthophosphate + Malonyl-CoA (R00742, EC 6.4.1.2). Catalysed by acetyl-CoA carboxylase, biotin carboxylase subunit: GTNG_1448, accC (GTNG_2330); acetyl-CoA carboxylase carboxyl transferase subunit alpha: accA (GTNG_2665); acetyl-CoA carboxylase carboxyl transferase subunit beta: accD (GTNG_2666); acetyl-CoA carboxylase biotin carboxyl carrier protein: GTNG_1449, accB (GTNG_2331).
  Crotonoyl-CoA <=> (S)-3-Hydroxybutanoyl-CoA. (S)-3-Hydroxybutanoyl-CoA <=> Crotonoyl-CoA + H2O (R03026, EC 4.2.1.150). Catalysed by short-chain-enoyl-CoA hydratase: GTNG_1451, GTNG_1898.
  (S)-3-Hydroxybutanoyl-CoA <=> Acetoacetyl-CoA. (S)-3-Hydroxybutanoyl-CoA + NAD+ <=> Acetoacetyl-CoA + NADH + H+ (R01975, EC 1.1.1.35). Catalysed by 3-hydroxyacyl-CoA dehydrogenase: GTNG_2960.
  Acetoacetyl-CoA <=> Acetyl-CoA. 2 Acetyl-CoA <=> CoA + Acetoacetyl-CoA (R00238, EC 2.3.1.9). Catalysed by acetyl-CoA C-acetyltransferase: GTNG_1507.
  (R)-3-Hydroxybutanoyl-CoA <=> Crotonoyl-CoA. (R)-3-Hydroxybutanoyl-CoA <=> Crotonoyl-CoA + H2O (R03027, EC 4.2.1.55). Catalysed by 3-hydroxybutyryl-CoA dehydratase: GTNG_2019, GTNG_2657.
  (2S)-Ethylmalonyl-CoA <=> (2R)-Ethylmalonyl-CoA (R09979, EC 5.1.99.1). Catalysed by methylmalonyl-CoA/ethylmalonyl-CoA epimerase: GTNG_2293.
  Glycine => L-Serine. 5,10-Methylenetetrahydrofolate + Glycine + H2O <=> Tetrahydrofolate + L-Serine (R00945, EC 2.1.2.1). Catalysed by glycine hydroxymethyltransferase: GTNG_3314.
  (S)-Malate <=> Pyruvate. (S)-Malate + NAD+ <=> Pyruvate + CO2 + NADH + H+ (R00214, EC 1.1.1.38). Catalysed by malate dehydrogenase (oxaloacetate-decarboxylating): GTNG_1301, GTNG_1385.
  Acetate => Acetyl-CoA. ATP + Acetate + CoA <=> AMP + Diphosphate + Acetyl-CoA (R00235, EC 6.2.1.1). Catalysed by acetyl-CoA synthetase: GTNG_2686, GTNG_2696, GTNG_2711.
  10-Formyltetrahydrofolate => 5,10-Methenyltetrahydrofolate. 5,10-Methenyltetrahydrofolate + H2O <=> 10-Formyltetrahydrofolate + H+ (R01655, EC 3.5.4.9). Catalysed by methylenetetrahydrofolate dehydrogenase (NADP+) / methenyltetrahydrofolate cyclohydrolase: GTNG_2327.
  5,10-Methenyltetrahydrofolate => 5,10-Methylenetetrahydrofolate. 5,10-Methylenetetrahydrofolate + NADP+ <=> 5,10-Methenyltetrahydrofolate + NADPH (R01220, EC 1.5.1.5). Catalysed by methylenetetrahydrofolate dehydrogenase (NADP+) / methenyltetrahydrofolate cyclohydrolase: GTNG_2327.
  Propanoyl-CoA => Propenoyl-CoA. Electron-transferring flavoprotein + Propanoyl-CoA <=> Reduced electron-transferring flavoprotein + Propenoyl-CoA (R04432, EC 1.3.8.1). Catalysed by butyryl-CoA dehydrogenase: GTNG_3338.
  3-Oxopropanoate => Acetyl-CoA. 3-Oxopropanoate + CoA + NAD+ <=> Acetyl-CoA + CO2 + NADH + H+ (R00705, EC 1.2.1.18, 1.2.1.27). Catalysed by malonate-semialdehyde dehydrogenase (acetylating) / methylmalonate-semialdehyde dehydrogenase: GTNG_1806, GTNG_1849.
  3-Oxopropanoate => Acetyl-CoA. 3-Oxopropanoate + CoA + NADP+ <=> Acetyl-CoA + CO2 + NADPH + H+ (R00706, EC 1.2.1.18). Catalysed by malonate-semialdehyde dehydrogenase (acetylating) / methylmalonate-semialdehyde dehydrogenase: GTNG_1806, GTNG_1849.
  Oxaloacetate => Phosphoenolpyruvate. ATP + Oxaloacetate <=> ADP + Phosphoenolpyruvate + CO2 (R00341, EC 4.1.1.49). Catalysed by phosphoenolpyruvate carboxykinase (ATP): GTNG_2751.
  D-Ribose 5-phosphate <=> 5-Phospho-alpha-D-ribose 1-diphosphate. ATP + D-Ribose 5-phosphate <=> AMP + 5-Phospho-alpha-D-ribose 1-diphosphate (R01049, EC 2.7.6.1). Catalysed by ribose-phosphate pyrophosphokinase: GTNG_0044.
  (Z)-But-2-ene-1,2,3-tricarboxylate <=> (2S,3R)-3-Hydroxybutane-1,2,3-tricarboxylate. (2S,3R)-3-Hydroxybutane-1,2,3-tricarboxylate <=> (Z)-But-2-ene-1,2,3-tricarboxylate + H2O (R04425, EC 4.2.1.99). Catalysed by aconitate hydratase A / 2-methylisocitrate dehydratase: GTNG_1206.
  Pyruvate => Acetyl-CoA. Pyruvate + CoA + NAD+ <=> Acetyl-CoA + CO2 + NADH + H+ (R00209, EC 1.2.1.104). Catalysed by pyruvate dehydrogenase E1 component subunit alpha: GTNG_0922, GTNG_3138; pyruvate dehydrogenase E1 component subunit beta: GTNG_0923, GTNG_3137; dihydrolipoyl dehydrogenase: GTNG_0925, GTNG_2308; pyruvate dehydrogenase E2 component (dihydrolipoyllysine-residue acetyltransferase): GTNG_0619, GTNG_0924, GTNG_3139.
  Butanoyl-CoA => Crotonoyl-CoA. Butanoyl-CoA + FAD <=> FADH2 + Crotonoyl-CoA (R01175, EC 1.3.8.1). Catalysed by butyryl-CoA dehydrogenase: GTNG_3338.
  (S)-3-Hydroxybutanoyl-CoA <=> Acetoacetyl-CoA. (S)-3-Hydroxybutanoyl-CoA + NADP+ <=> Acetoacetyl-CoA + NADPH + H+ (R01976, EC 1.1.1.157). Catalysed by 3-hydroxybutyryl-CoA dehydrogenase: GTNG_1174, paaH (GTNG_1921), GTNG_3340.
  2-Oxoglutarate => Succinyl-CoA. 2-Oxoglutarate + CoA + NAD+ <=> Succinyl-CoA + CO2 + NADH + H+ (R08549, EC 1.2.1.105). Catalysed by 2-oxoglutarate dehydrogenase E1 component: GTNG_0885; dihydrolipoyl dehydrogenase: GTNG_0925, GTNG_2308; 2-oxoglutarate dehydrogenase E2 component (dihydrolipoamide succinyltransferase): GTNG_0886.
  alpha-D-Glucose 6-phosphate <=> beta-D-Fructose 6-phosphate (R02740, EC 5.3.1.9). Catalysed by glucose-6-phosphate isomerase: pgi.
  L-Serine => Ammonia + Pyruvate. L-Serine <=> Pyruvate + Ammonia (R00220, EC 4.3.1.17, 4.3.1.19). Catalysed by L-serine dehydratase: GTNG_1036, GTNG_1037; threonine dehydratase: GTNG_1440, GTNG_1668, GTNG_2276.
  Formate => CO2. Formate + NAD+ <=> H+ + CO2 + NADH (R00519, EC 1.17.1.9). Catalysed by formate dehydrogenase major subunit: GTNG_0464.
  D-Gluconic acid => 6-Phospho-D-gluconate. ATP + D-Gluconic acid <=> ADP + 6-Phospho-D-gluconate (R01737, EC 2.7.1.12). Catalysed by gluconokinase: GTNG_1836.

Modules complete in this genome
  Cysteine biosynthesis, serine => cysteine (M00021)
  Formaldehyde assimilation, ribulose monophosphate pathway (M00345)
  Citrate cycle, first carbon oxidation, oxaloacetate => 2-oxoglutarate (M00010)
  Citrate cycle, second carbon oxidation, 2-oxoglutarate => oxaloacetate (M00011)
  Glyoxylate cycle (M00012)
  Glycolysis, core module involving three-carbon compounds (M00002)
  PRPP biosynthesis, ribose-5P => PRPP (M00005)
  Glycolysis (Embden-Meyerhof pathway), glucose => pyruvate (M00001)
  Pentose phosphate pathway, non-oxidative phase, fructose-6P => ribose-5P (M00007)
  Citrate cycle (TCA cycle, Krebs cycle) (M00009)
  Glycine cleavage system (M00621)
  Phosphate acetyltransferase-acetate kinase pathway, acetyl-CoA => acetate (M00579)
  Pyruvate oxidation, pyruvate => acetyl-CoA (M00307)
